# Starch and sucrose metabolism - Mycobacterium tuberculosis variant bovis BCG Tokyo 172
KEGG pathway mbt00500
Organism: Mycobacterium tuberculosis variant bovis BCG Tokyo 172 (Prokaryotes > Bacteria > Actinomycetota > Mycobacterium)
Projected from a reference pathway through KEGG orthologs, so not all of it need apply to this organism.
Class: Metabolism > Carbohydrate metabolism

[Glycogen biosynthesis, glucose-1P => glycogen/starch (module M00854, complete in this genome)]
Step 1: D-Glucose 1-phosphate => UDP-glucose. UTP + D-Glucose 1-phosphate <=> Diphosphate + UDP-glucose (R00289, EC 2.7.7.9). Catalysed by UTP--glucose-1-phosphate uridylyltransferase: galU (JTY_1020).
Step 2: UDP-glucose => Amylose. UDP-glucose + Amylose <=> UDP + Amylose (R00292, EC 2.4.1.11). Catalysed by glycogen synthase: JTY_3050.
Step 3: From the substrate of step 1: D-Glucose 1-phosphate => ADP-glucose. ATP + D-Glucose 1-phosphate <=> Diphosphate + ADP-glucose (R00948, EC 2.7.7.27). Catalysed by glucose-1-phosphate adenylyltransferase: glgC (JTY_1248).
Step 4: ADP-glucose => Amylose. Reaction R02421. No gene is listed for this step.
Step 5: Amylose <=> Starch (R02110, EC 2.4.1.18). Catalysed by 1,4-alpha-glucan branching enzyme: glgB (JTY_1362); 1,4-alpha-glucan branching enzyme: JTY_3049.

[Trehalose biosynthesis, D-glucose-1P => trehalose (module M00565, partly present)]
Step 1: D-Glucose 1-phosphate => ADP-glucose. Reaction R00948 (glgC), as in step 3 of module M00854.
Step 2: ADP-glucose => Amylose. Reaction R02421. No gene is listed for this step.
Step 3: Amylose => Starch. Reaction R02110 (glgB, JTY_3049), as in step 5 of module M00854.
Step 4: Starch => Maltodextrin. Starch + n H2O <=> (n+1) Maltodextrin (R11261, EC 3.2.1.68). Catalysed by isoamylase: treX (JTY_1592).
Step 5: Maltodextrin <=> 1-alpha-D-[(1->4)-alpha-D-Glucosyl](n-1)-alpha-D-glucopyranoside (R01824, EC 5.4.99.15). Catalysed by (1->4)-alpha-D-glucan 1-alpha-D-glucosylmutase: treY (JTY_1591).
Step 6: 1-alpha-D-[(1->4)-alpha-D-Glucosyl](n-1)-alpha-D-glucopyranoside => alpha,alpha-Trehalose. 1-alpha-D-[(1->4)-alpha-D-Glucosyl](n-1)-alpha-D-glucopyranoside + H2O <=> alpha,alpha-Trehalose + Maltodextrin (R11256, EC 3.2.1.141). Catalysed by maltooligosyltrehalose trehalohydrolase: treZa (JTY_1590).

[Glycogen degradation, glycogen => glucose-6P (module M00855, partly present)]
Step 1: Starch => D-Glucose 1-phosphate. Starch + Orthophosphate <=> Amylose + D-Glucose 1-phosphate (R02111, EC 2.4.1.1). Catalysed by glycogen phosphorylase: glgP (JTY_1364); 4-alpha-glucanotransferase: malQ (JTY_1798).
Step 2: D-Glucose 1-phosphate <=> D-Glucose 6-phosphate (R08639, EC 5.4.2.2). Catalysed by phosphoglucomutase: pgmA (JTY_3088).

[Further reactions]
D-Glucose => D-Glucose 6-phosphate. ATP + D-Glucose <=> ADP + D-Glucose 6-phosphate (R00299, EC 2.7.1.2). Catalysed by glucokinase: JTY_0669.
alpha,alpha-Trehalose => D-Glucose. alpha,alpha-Trehalose + H2O <=> 2 D-Glucose (R00010, EC 3.2.1.28). Catalysed by alpha,alpha-trehalase: JTY_2412.
D-Glucose 6-phosphate <=> D-Fructose 6-phosphate (R00771, EC 5.3.1.9). Catalysed by glucose-6-phosphate isomerase: pgi (JTY_0970).
UDP-glucose + D-Glucose 6-phosphate => alpha,alpha'-Trehalose 6-phosphate. UDP-glucose + alpha-D-Glucose 6-phosphate <=> UDP + alpha,alpha'-Trehalose 6-phosphate (R02737, EC 2.4.1.15). Catalysed by trehalose 6-phosphate synthase: otsA (JTY_3554).
alpha,alpha'-Trehalose 6-phosphate => alpha,alpha-Trehalose. alpha,alpha'-Trehalose 6-phosphate + H2O <=> alpha,alpha-Trehalose + Orthophosphate (R02778, EC 3.1.3.12). Catalysed by trehalose 6-phosphate phosphatase: otsB2 (JTY_3444).
D-Glucose 1-phosphate + ADP-glucose => alpha-Maltose 1-phosphate. ADP-glucose + D-Glucose 1-phosphate <=> ADP + alpha-Maltose 1-phosphate (R11530, EC 2.4.1.342). Catalysed by alpha-maltose-1-phosphate synthase: JTY_1247.
alpha-Maltose 1-phosphate => Amylose. alpha-Maltose 1-phosphate + Amylose(n) <=> Orthophosphate + Amylose(n+2) (R09994, EC 2.4.99.16). Catalysed by starch synthase (maltosyl-transferring): glgE (JTY_1363).
Cellobiose => D-Glucose. Cellobiose + H2O <=> 2 D-Glucose (R00306, EC 3.2.1.21). Catalysed by beta-glucosidase: bglS (JTY_0192).
Cellulose => Cellodextrin. Cellulose + H2O <=> Cellulose + Cellodextrin (R11307, EC 3.2.1.4). Catalysed by endoglucanase: celA1 (JTY_0063), celA2a (JTY_1122), celA2b (JTY_1123).
Cellodextrin => Cellobiose + D-Glucose. Cellodextrin + (n-2) H2O <=> (n-2) D-Glucose + Cellobiose (R02887, EC 3.2.1.21). Catalysed by beta-glucosidase: bglS.
Cellodextrin <=> Cellobiose (R11308, EC 3.2.1.4). Catalysed by endoglucanase: celA1, celA2a, celA2b.
Starch <=> Dextrin + Maltose (R02112, EC 3.2.1.1). Catalysed by maltose alpha-D-glucosyltransferase / alpha-amylase: treS (JTY_0130).
Maltose => D-Glucose. Maltose + H2O <=> 2 D-Glucose (R00028, EC 3.2.1.20). Catalysed by alpha-glucosidase: aglA (JTY_2485).
Maltose <=> alpha,alpha-Trehalose (R01557, EC 5.4.99.16). Catalysed by maltose alpha-D-glucosyltransferase / alpha-amylase: treS.
Maltose => D-Glucose + Amylose. Amylose + n D-Glucose <=> n Maltose (R05196, EC 2.4.1.25). Catalysed by 4-alpha-glucanotransferase: malQ.
Maltose => alpha-Maltose 1-phosphate. ATP + Maltose <=> ADP + alpha-Maltose 1-phosphate (R09945, EC 2.7.1.175). Catalysed by maltokinase: JTY_0131.
Maltodextrin => Maltose. Maltodextrin + H2O <=> Maltose (R11262, EC 3.2.1.1). Catalysed by maltose alpha-D-glucosyltransferase / alpha-amylase: treS.
Sucrose => D-Glucose + D-Fructose. Sucrose + H2O <=> D-Fructose + D-Glucose (R00801, EC 3.2.1.20). Catalysed by alpha-glucosidase: aglA.
beta-D-Glucoside => D-Glucose. beta-D-Glucoside + H2O <=> D-Glucose + ROH (R03527, EC 3.2.1.21). Catalysed by beta-glucosidase: bglS.

[Modules complete in this genome]
Glycogen biosynthesis, glucose-1P => glycogen/starch (M00854)
